Generated from BioCyc Pathway/Genome Database (SystemsBioinformatics/pub-data): PROTOCATECHUATE-ORTHO-CLEAVAGE-PWY, PWY-5431
Organism: an organism or community that the file does not name
3 reactions and 2 genes.

- protocatechuate + oxygen -> 3-carboxy-cis,cis-muconate + 2 H+ in the CCO-CYTOSOL. Protocatechuate:oxygen 3,4-oxidoreductase (decyclizing) (EC 1.13.11.3), no gene assigned. BIOCYC: PROTOCATECHUATE-34-DIOXYGENASE-RXN
- 3-carboxy-cis,cis-muconate + H+ -> (2-carboxy-2,5-dihydro-5-oxofuran-2-yl)-acetate in the CCO-CYTOSOL. 5.5.1.2-RXN, no gene assigned. BIOCYC: 5.5.1.2-RXN
- (2-carboxy-2,5-dihydro-5-oxofuran-2-yl)-acetate + H+ -> (4,5-dihydro-5-oxofuran-2-yl)-acetate + CO2 in the CCO-CYTOSOL. 4-CARBOXYMUCONOLACTONE-DECARBOXYLASE-RXN (EC 4.1.1.44), encoded by (BP0535) or (BP0231). BIOCYC: 4-CARBOXYMUCONOLACTONE-DECARBOXYLASE-RXN